One subsystem of SRR9221955.asm1 (Gibbons-Lab/2021_microbiome_course_data), a genome-scale metabolic model of an organism or community that the file does not name: 180 reactions and 116 genes (part 1 of 2).
The model file names no subsystems; reactions are grouped by the subsystem or pathway that their identifiers have in BiGG, VMH, KEGG or MetaCyc, so a group may be only a fragment of its pathway.

reaction | equation | compartment | EC | gene rule | PMID
1,2 diacylglycerol transport via flipping (periplasm to cytoplasm, n-C12:0) | 1,2-Diacyl-sn-glycerol (didodecanoyl, n-C12:0) [periplasm] => 1,2-Diacyl-sn-glycerol (didodecanoyl, n-C12:0) [cytosol] | several | - | - | -
1,2 diacylglycerol transport via flipping (periplasm to cytoplasm, n-C14:0) | 1,2-Diacyl-sn-glycerol (ditetradecanoyl, n-C14:0) [periplasm] => 1,2-Diacyl-sn-glycerol (ditetradecanoyl, n-C14:0) [cytosol] | several | - | - | -
1,2 diacylglycerol transport via flipping (periplasm to cytoplasm, n-C14:1) | 1,2-Diacyl-sn-glycerol (ditetradec-7-enoyl, n-C14:1) [periplasm] => 1,2-Diacyl-sn-glycerol (ditetradec-7-enoyl, n-C14:1) [cytosol] | several | - | - | -
1,2 diacylglycerol transport via flipping (periplasm to cytoplasm, n-C16:0) | 1,2-Diacyl-sn-glycerol (dihexadecanoyl, n-C16:0) [periplasm] => 1,2-Diacyl-sn-glycerol (dihexadecanoyl, n-C16:0) [cytosol] | several | - | - | -
1,2 diacylglycerol transport via flipping (periplasm to cytoplasm, n-C16:1) | 1,2-Diacyl-sn-glycerol (dihexadec-9-enoyl, n-C16:1) [periplasm] => 1,2-Diacyl-sn-glycerol (dihexadec-9-enoyl, n-C16:1) [cytosol] | several | - | - | -
1,2 diacylglycerol transport via flipping (periplasm to cytoplasm, n-C18:0) | 1,2-Diacyl-sn-glycerol (dioctadecanoyl, n-C18:0) [periplasm] => 1,2-Diacyl-sn-glycerol (dioctadecanoyl, n-C18:0) [cytosol] | several | - | - | -
1,2 diacylglycerol transport via flipping (periplasm to cytoplasm, n-C18:1) | 1,2-Diacyl-sn-glycerol (dioctadec-11-enoyl, n-C18:1) [periplasm] => 1,2-Diacyl-sn-glycerol (dioctadec-11-enoyl, n-C18:1) [cytosol] | several | - | - | -
2 5 diketo D gluconate transport via proton symport  reversible  periplasm | 2,5-diketo-D-gluconate [periplasm] + H+ [periplasm] => 2,5-diketo-D-gluconate [cytosol] + H+ [cytosol] | several | - | - | -
2-Acyl-sn-glycero-3-phosphatidate (n-C14:1) transporter via facilitated diffusion (periplasm) | 2-tetradec-7-enoyl-sn-glycerol 3-phosphate [periplasm] => 2-tetradec-7-enoyl-sn-glycerol 3-phosphate [cytosol] | several | - | - | -
2-Acyl-sn-glycero-3-phosphatidate (n-C16:1) transporter via facilitated diffusion (periplasm) | 2-hexadec-9-enoyl-sn-glycerol 3-phosphate [periplasm] => 2-hexadec-9-enoyl-sn-glycerol 3-phosphate [cytosol] | several | - | - | -
2-Acyl-sn-glycero-3-phosphoethanolamine (n-C14:1) transporter via facilitated diffusion (periplasm) | 2-Acyl-sn-glycero-3-phosphoethanolamine (n-C14:1) [periplasm] => 2-Acyl-sn-glycero-3-phosphoethanolamine (n-C14:1) [cytosol] | several | - | - | -
2-Acyl-sn-glycero-3-phosphoethanolamine (n-C16:1) transporter via facilitated diffusion (periplasm) | 2-Acyl-sn-glycero-3-phosphoethanolamine (n-C16:1) [periplasm] => 2-Acyl-sn-glycero-3-phosphoethanolamine (n-C16:1) [cytosol] | several | - | - | -
P-aminobenzoyl glutamate:H+ symporter | 4-aminobenzoyl-glutamate [periplasm] + H+ [periplasm] => 4-aminobenzoyl-glutamate [cytosol] + H+ [cytosol] | several | - | k79_88_14 | -
Acetaldehyde reversible transport (periplasm) | Acetaldehyde [periplasm] <=> Acetaldehyde [cytosol] | several | - | none (spontaneous) | -
N-Acetyl-D-glucosamine transport via PEP:Pyr PTS  (periplasm) | N-Acetyl-D-glucosamine [periplasm] + Phosphoenolpyruvate [cytosol] => N-Acetyl-D-glucosamine 6-phosphate [cytosol] + Pyruvate [cytosol] | several | - | k79_179_94 or (k79_169_19 and k79_169_20) or (k79_169_22 and k79_179_94) or (k79_169_19 and k79_169_20 and k79_169_22) | -
N-acetylmuramate transport via PEP:Pyr PTS (periplasm) | N-Acetylmuramate [periplasm] + Phosphoenolpyruvate [cytosol] => N-acetylmuramate 6-phosphate [cytosol] + Pyruvate [cytosol] | several | - | (k79_169_20 and k79_169_22) or (k79_169_20 and k79_169_22 and k79_179_5) | -
Acetate transport in via proton symport | Acetate [periplasm] + 2 H+ [periplasm] => Acetate [cytosol] + 2 H+ [cytosol] | several | - | k79_56_107 | -
Adenine transport via proton symport (reversible) (periplasm) | Adenine [periplasm] + H+ [periplasm] => Adenine [cytosol] + H+ [cytosol] | several | - | k79_0_7 or k79_177_23 | -
Adenosine transport in via proton symport (periplasm) | Adenosine [periplasm] + H+ [periplasm] => Adenosine [cytosol] + H+ [cytosol] | several | - | k79_179_58 | -
AEP transport via ABC system periplasm | 2-Aminoethylphosphonate [periplasm] + ATP [cytosol] + H2O [cytosol] => 2-Aminoethylphosphonate [cytosol] + ADP [cytosol] + H+ [cytosol] + Phosphate [cytosol] | several | - | k79_179_53 or (k79_12_10 and k79_12_12) | -
Quorum signal AI-2 exporter | (2R,4S)-2-methyl-2,3,3,4-tetrahydroxytetrahydrofuran [cytosol] => (2R,4S)-2-methyl-2,3,3,4-tetrahydroxytetrahydrofuran [periplasm] | several | - | k79_109_90 | -
D-alanyl-D-alanine (DalaDala) transport via ABC system (periplasm) | D-Alanyl-D-alanine [periplasm] + ATP [cytosol] + H2O [cytosol] => ADP [cytosol] + D-Alanyl-D-alanine [cytosol] + H+ [cytosol] + Phosphate [cytosol] | several | - | (k79_159_21 and k79_171_19) or (k79_159_21 and k79_171_17 and k79_171_19) or (k79_171_17 and k79_171_18 and k79_171_19 and k79_171_20) or (k79_159_21 and k79_171_17 and k79_171_18 and k79_171_19 and k79_171_20) or (k79_171_17 and k79_171_18 and k79_171_19 and k79_171_20 and k79_171_21) or (k79_171_17 and k79_171_18 and k79_171_19 and k79_171_20 and k79_27_12) | -
L-alanine transport via ABC system (periplasm) | L-Alanine [periplasm] + ATP [cytosol] + H2O [cytosol] => ADP [cytosol] + L-Alanine [cytosol] + H+ [cytosol] + Phosphate [cytosol] | several | - | k79_132_9 or k79_134_38 or k79_70_31 | -
L-alanine transport in via sodium symport (periplasm) | L-Alanine [periplasm] + Sodium [periplasm] => L-Alanine [cytosol] + Sodium [cytosol] | several | - | k79_24_26 | -
D-allose transport via ABC system (periplasm) | D-Allose [periplasm] + ATP [cytosol] + H2O [cytosol] => ADP [cytosol] + D-Allose [cytosol] + H+ [cytosol] + Phosphate [cytosol] | several | - | k79_77_30 | -
Arbutin transport via PEP:Pyr PTS (periplasm) | Arbutin [periplasm] + Phosphoenolpyruvate [cytosol] => Arbutin 6-phosphate [cytosol] + Pyruvate [cytosol] | several | - | (k79_109_19 and k79_169_22) or (k79_109_20 and k79_169_22) | -
L-arginine transport via ABC system (periplasm) | L-Arginine [periplasm] + ATP [cytosol] + H2O [cytosol] => ADP [cytosol] + L-Arginine [cytosol] + H+ [cytosol] + Phosphate [cytosol] | several | 3.6.3.21 | k79_126_20 or k79_156_10 or k79_168_29 or (k79_126_19 and k79_156_10) or (k79_126_20 and k79_61_9) or (k79_156_10 and k79_9_5) or (k79_156_11 and k79_9_6) or (k79_61_9 and k79_9_6) | -
L-aspartate transport via ABC system (periplasm) | L-Aspartate [periplasm] + ATP [cytosol] + H2O [cytosol] => ADP [cytosol] + L-Aspartate [cytosol] + H+ [cytosol] + Phosphate [cytosol] | several | 3.6.3.21 | (k79_126_18 and k79_156_11) or (k79_126_18 and k79_70_43) or (k79_126_18 and k79_9_5) or (k79_156_11 and k79_9_6) or (k79_9_5 and k79_9_6) | -
L-aspartate uptake via facillitated diffusion | L-Aspartate [periplasm] <=> L-Aspartate [cytosol] | several | - | k79_70_33 | -
Succinate:aspartate antiporter (periplasm) | L-Aspartate [periplasm] + Succinate [cytosol] <=> L-Aspartate [cytosol] + Succinate [periplasm] | several | - | k79_56_26 | -
Succinate transport via diffusion in (periplasm) | Succinate [periplasm] <=> Succinate [cytosol] | several | - | k79_70_33 | -
Succinate:fumarate antiporter (periplasm) | Fumarate [periplasm] + Succinate [cytosol] <=> Fumarate [cytosol] + Succinate [periplasm] | several | - | k79_56_26 | -
Fumarate transport via diffusion in (periplasm) | Fumarate [periplasm] <=> Fumarate [cytosol] | several | - | k79_70_33 | -
Succinate transport via proton symport (2 H) (periplasm) | 2 H+ [periplasm] + Succinate [periplasm] => 2 H+ [cytosol] + Succinate [cytosol] | several | - | k79_56_107 | -
Succinate:malate antiporter (periplasm) | L-Malate [periplasm] + Succinate [cytosol] <=> L-Malate [cytosol] + Succinate [periplasm] | several | - | k79_56_26 | -
Aspartate transport via proton symport (2 H) (periplasm) | L-Aspartate [periplasm] + 2 H+ [periplasm] => L-Aspartate [cytosol] + 2 H+ [cytosol] | several | - | k79_56_107 | -
Bicarbonate transport via ABC system (periplasm) | ATP [cytosol] + H2O [cytosol] + Bicarbonate [periplasm] => ADP [cytosol] + H+ [cytosol] + Bicarbonate [cytosol] + Phosphate [cytosol] | several | - | k79_118_28 and k79_132_9 | -
Benzoate transport in via proton symport  2H | Benzoate [periplasm] + 2 H+ [periplasm] => Benzoate [cytosol] + 2 H+ [cytosol] | several | - | k79_56_107 | -
Calcium transport via ABC system (periplasm) | ATP [cytosol] + Calcium [periplasm] + H2O [cytosol] => ADP [cytosol] + Calcium [cytosol] + H+ [cytosol] + Phosphate [cytosol] | several | 3.6.3.8 | k79_182_9 | -
Cellobiose transport via PEPPyr PTS | Cellobiose [extracellular space] + Phosphoenolpyruvate [cytosol] => 6-Phospho-beta-D-glucosyl-(1,4)-D-glucose [cytosol] + Pyruvate [cytosol] | several | - | k79_169_22 or (k79_109_20 and k79_169_22) or (k79_114_2 and k79_169_22) or (k79_169_21 and k79_169_22) or (k79_114_2 and k79_169_21 and k79_169_22) | -
L-Cysteinylglycine (Cys-Gly) transport via ABC system (periplasm) | ATP [cytosol] + Cys Gly [periplasm] + H2O [cytosol] => ADP [cytosol] + Cys Gly [cytosol] + H+ [cytosol] + Phosphate [cytosol] | several | - | (k79_171_17 and k79_171_18 and k79_171_19 and k79_171_20) or (k79_159_21 and k79_171_17 and k79_171_18 and k79_171_19 and k79_171_20) or (k79_171_17 and k79_171_18 and k79_171_19 and k79_171_20 and k79_171_21) or (k79_171_17 and k79_171_18 and k79_171_19 and k79_171_20 and k79_27_12) | -
Choline transport via ABC system (periplasm) | ATP [cytosol] + Choline [periplasm] + H2O [cytosol] => ADP [cytosol] + Choline [cytosol] + H+ [cytosol] + Phosphate [cytosol] | several | - | k79_109_77 or k79_159_5 or k79_179_53 or (k79_0_52 and k79_12_10) | -
Chitobiose transport via PEP:Pyr PTS (periplasm) | N,N'-diacetylchitobiose [periplasm] + Phosphoenolpyruvate [cytosol] => Diacetylchitobiose-6-phosphate [cytosol] + Pyruvate [cytosol] | several | - | k79_169_22 | -
Chloramphenicol transport via diffusion  periplasm to cytosol | Chloramphenicol [periplasm] => Chloramphenicol [cytosol] | several | - | - | -
CO2 transporter via diffusion (periplasm) | CO2 [periplasm] <=> CO2 [cytosol] | several | - | none (spontaneous) | -
Creatine transport via proton symport  reversible  periplasm | Creatine cytosol [periplasm] + H+ [periplasm] => Creatine cytosol [cytosol] + H+ [cytosol] | several | - | - | -
L-carnitine transport via ABC system (periplasm) | ATP [cytosol] + L-Carnitine [periplasm] + H2O [cytosol] => ADP [cytosol] + L-Carnitine [cytosol] + H+ [cytosol] + Phosphate [cytosol] | several | - | k79_109_77 or k79_134_38 or k79_70_44 or (k79_0_52 and k79_12_10) | -
Copper transport via ABC system (periplasm) | ATP [cytosol] + Copper [periplasm] + H2O [cytosol] => ADP [cytosol] + Copper [cytosol] + H+ [cytosol] + Phosphate [cytosol] | several | 3.6.3.4 | k79_109_34 or (k79_134_13 and k79_134_14 and k79_134_15) | -
Co transport via diffusion (periplasm to cytosol) | Carbon monoxide [periplasm] <=> Carbon monoxide [cytosol] | several | - | none (spontaneous) | -
Deoxyadenosine transport in via proton symport (periplasm) | Deoxyadenosine [periplasm] + H+ [periplasm] => Deoxyadenosine [cytosol] + H+ [cytosol] | several | - | k79_179_58 | -
Deoxycytidine transport in via proton symport (periplasm) | Deoxycytidine [periplasm] + H+ [periplasm] => Deoxycytidine [cytosol] + H+ [cytosol] | several | - | k79_179_58 | -
2-dehydro-3-deoxy-D-gluconate transport via proton symport, reversible (periplasm) | 2-Dehydro-3-deoxy-D-gluconate [periplasm] + H+ [periplasm] => 2-Dehydro-3-deoxy-D-gluconate [cytosol] + H+ [cytosol] | several | - | k79_126_14 | -
Deoxyuridine transport in via proton symport (periplasm) | Deoxyuridine [periplasm] + H+ [periplasm] => Deoxyuridine [cytosol] + H+ [cytosol] | several | - | k79_179_58 | -
1-deoxy-d-xyluose transport | 1-deoxy-D-xylulose [periplasm] + H+ [periplasm] => 1-deoxy-D-xylulose [cytosol] + H+ [cytosol] | several | - | - | -
Ethanolamine transport in via proton symport | Ethanolamine [periplasm] + H+ [periplasm] => Ethanolamine [cytosol] + H+ [cytosol] | several | - | k79_87_100 | -
FAD transporter, periplasm | FAD [cytosol] => FAD [periplasm] | several | - | k79_103_14 | -
Iron (III) transport via ABC system (GTP) (periplasm) | Iron (Fe3+) [periplasm] + GTP [cytosol] + H2O [cytosol] => Iron (Fe3+) [cytosol] + GDP [cytosol] + H+ [cytosol] + Phosphate [cytosol] | several | - | k79_17_23 | -
Enterochelin transport2 via ABC system periplasm | ATP [cytosol] + Enterochelin [cytosol] + H2O [cytosol] => ADP [cytosol] + Enterochelin [periplasm] + H+ [cytosol] + Phosphate [cytosol] | several | - | k79_110_16 or k79_139_19 | -
FMN transporter, periplasm | FMN C17H19N4O9P [cytosol] => FMN C17H19N4O9P [periplasm] | several | - | k79_103_14 | -
Fructose transport via PEP:Pyr PTS (f6p generating) (periplasm) | D-Fructose [periplasm] + Phosphoenolpyruvate [cytosol] => D-Fructose 6-phosphate [cytosol] + Pyruvate [cytosol] | several | - | k79_169_22 | -
D-fructose transport via PEP:Pyr PTS (periplasm) | D-Fructose [periplasm] + Phosphoenolpyruvate [cytosol] => D-Fructose 1-phosphate [cytosol] + Pyruvate [cytosol] | several | - | k79_172_35 or (k79_169_22 and k79_172_35) | -
Fumarate transport via proton symport (2 H) (periplasm) | Fumarate [periplasm] + 2 H+ [periplasm] => Fumarate [cytosol] + 2 H+ [cytosol] | several | - | k79_56_107 | -
Fumarate transport via proton symport (3 H) (periplasm) | Fumarate [periplasm] + 3 H+ [periplasm] => Fumarate [cytosol] + 3 H+ [cytosol] | several | - | k79_56_26 | -
Sn-glycerol-3-phosphocholine transport via ABC system (periplasm) | ATP [cytosol] + Sn-Glycero-3-phosphocholine [periplasm] + H2O [cytosol] => ADP [cytosol] + Sn-Glycero-3-phosphocholine [cytosol] + H+ [cytosol] + Phosphate [cytosol] | several | - | (k79_166_33 and k79_88_19 and k79_88_20 and k79_9_3) or (k79_88_19 and k79_88_20 and k79_88_21 and k79_9_3) | -
Sn-glycerol-3-phosphoethanolamine transport via ABC system (periplasm) | ATP [cytosol] + Sn-Glycero-3-phosphoethanolamine [periplasm] + H2O [cytosol] => ADP [cytosol] + Sn-Glycero-3-phosphoethanolamine [cytosol] + H+ [cytosol] + Phosphate [cytosol] | several | - | (k79_166_33 and k79_88_19 and k79_88_20 and k79_9_3) or (k79_88_19 and k79_88_20 and k79_88_21 and k79_9_3) | -
Sn-glycerol-3-phosphoglycerol transport via ABC system (periplasm) | ATP [cytosol] + Glycerophosphoglycerol [periplasm] + H2O [cytosol] => ADP [cytosol] + Glycerophosphoglycerol [cytosol] + H+ [cytosol] + Phosphate [cytosol] | several | - | (k79_166_33 and k79_88_19 and k79_88_20 and k79_9_3) or (k79_88_19 and k79_88_20 and k79_88_21 and k79_9_3) | -
Sn-glycerol-3-phosphoethanolamine transport via ABC system (periplasm) | ATP [cytosol] + Sn-Glycero-3-phospho-1-inositol [periplasm] + H2O [cytosol] => ADP [cytosol] + Sn-Glycero-3-phospho-1-inositol [cytosol] + H+ [cytosol] + Phosphate [cytosol] | several | - | (k79_166_33 and k79_88_19 and k79_88_20 and k79_9_3) or (k79_88_19 and k79_88_20 and k79_88_21 and k79_9_3) | -
Sn-glycerol-3-phosphoserine transport via ABC system (periplasm) | ATP [cytosol] + Glycerophosphoserine [periplasm] + H2O [cytosol] => ADP [cytosol] + Glycerophosphoserine [cytosol] + H+ [cytosol] + Phosphate [cytosol] | several | - | (k79_166_33 and k79_88_19 and k79_88_20 and k79_9_3) or (k79_88_19 and k79_88_20 and k79_88_21 and k79_9_3) | -
D-galactose transport via ABC system (periplasm) | ATP [cytosol] + D-Galactose [periplasm] + H2O [cytosol] => ADP [cytosol] + D-Galactose [cytosol] + H+ [cytosol] + Phosphate [cytosol] | several | 3.6.3.17 | k79_77_30 | -
D-glucuronate transport via proton symport, reversible (periplasm) | D-Glucuronate [periplasm] + H+ [periplasm] => D-Glucuronate [cytosol] + H+ [cytosol] | several | - | k79_126_14 | -
D-glucose transport via ABC system (periplasm) | ATP [cytosol] + D-Glucose [periplasm] + H2O [cytosol] => ADP [cytosol] + D-Glucose [cytosol] + H+ [cytosol] + Phosphate [cytosol] | several | 3.6.3.17 | k79_77_30 or (k79_104_6 and k79_166_33 and k79_9_3) | -
D-glucose transport via PEP:Pyr PTS (periplasm) | D-Glucose [periplasm] + Phosphoenolpyruvate [cytosol] => D-Glucose 6-phosphate [cytosol] + Pyruvate [cytosol] | several | - | k79_169_20 or k79_169_22 or (k79_169_19 and k79_169_20) or (k79_169_20 and k79_169_22) or (k79_169_19 and k79_169_20 and k79_169_22) or (k79_169_20 and k79_169_22 and k79_87_74) | -
L-glutamine transport via ABC system (periplasm) | ATP [cytosol] + L-Glutamine [periplasm] + H2O [cytosol] => ADP [cytosol] + L-Glutamine [cytosol] + H+ [cytosol] + Phosphate [cytosol] | several | 3.6.3.21 | (k79_61_10 and k79_61_9) or (k79_61_9 and k79_9_6) or (k79_156_12 and k79_61_10 and k79_61_9) | -
L-glutamate transport via ABC system (periplasm) | ATP [cytosol] + L-Glutamate [periplasm] + H2O [cytosol] => ADP [cytosol] + L-Glutamate [cytosol] + H+ [cytosol] + Phosphate [cytosol] | several | 3.6.3.21 | (k79_126_18 and k79_156_11) or (k79_126_18 and k79_70_43) or (k79_126_18 and k79_9_5) or (k79_156_11 and k79_9_6) or (k79_9_5 and k79_9_6) | -
Na+/glutamate symport (periplasm) | L-Glutamate [periplasm] + Sodium [periplasm] => L-Glutamate [cytosol] + Sodium [cytosol] | several | - | k79_0_24 | -
Sn-Glycerol 3-phosphate transport via ABC system (periplasm) | ATP [cytosol] + Glycerol 3-phosphate [periplasm] + H2O [cytosol] => ADP [cytosol] + Glycerol 3-phosphate [cytosol] + H+ [cytosol] + Phosphate [cytosol] | several | 3.6.3.20 | (k79_166_33 and k79_88_19 and k79_88_20 and k79_9_3) or (k79_88_19 and k79_88_20 and k79_88_21 and k79_9_3) | -
Glycerol transport via channel (periplasm) | Glycerol [cytosol] <=> Glycerol [periplasm] | several | - | none (spontaneous) | -
Glycine transport in via sodium symport (periplasm) | Glycine [periplasm] + Sodium [periplasm] => Glycine [cytosol] + Sodium [cytosol] | several | - | k79_24_26 | -
Guanine transport in via proton symport (periplasm) | Guanine [periplasm] + H+ [periplasm] => Guanine [cytosol] + H+ [cytosol] | several | - | k79_0_7 or k79_177_23 | -
Guanine transport via diffusion (periplasm) | Guanine [periplasm] <=> Guanine [cytosol] | several | - | k79_0_7 or k79_177_23 | -
H2O transport via diffusion (periplasm) | H2O [periplasm] <=> H2O [cytosol] | several | - | none (spontaneous) | -
Hydrogen transport diffusion (periplasm) | Hydrogen [periplasm] <=> Hydrogen [cytosol] | several | - | (k79_80_10 and k79_80_11 and k79_80_2) (can also be spontaneous) | -
L-histidine transport via ABC system (periplasm) | ATP [cytosol] + H2O [cytosol] + L-Histidine [periplasm] => ADP [cytosol] + H+ [cytosol] + L-Histidine [cytosol] + Phosphate [cytosol] | several | 3.6.3.21 | k79_156_10 or k79_168_29 or k79_70_31 or (k79_126_19 and k79_156_10) or (k79_156_11 and k79_9_6) | -
Hypoxanthine transport in via proton symport (periplasm) | H+ [periplasm] + Hypoxanthine [periplasm] => H+ [cytosol] + Hypoxanthine [cytosol] | several | - | k79_177_23 | -
Hypoxanthine transport (periplasm) | Hypoxanthine [periplasm] <=> Hypoxanthine [cytosol] | several | - | k79_177_23 | -
L-lysine transport via ABC system (periplasm) | ATP [cytosol] + H2O [cytosol] + L-Lysine [periplasm] => ADP [cytosol] + H+ [cytosol] + L-Lysine [cytosol] + Phosphate [cytosol] | several | 3.6.3.21 | k79_156_10 or k79_168_29 or (k79_126_19 and k79_156_10) or (k79_156_10 and k79_9_5) or (k79_61_9 and k79_9_6) or (k79_126_17 and k79_156_10 and k79_61_9) or (k79_126_19 and k79_61_10 and k79_61_9) | -
Maltohexaose transport via ABC system (periplasm) | ATP [cytosol] + H2O [cytosol] + Maltohexaose [periplasm] => ADP [cytosol] + H+ [cytosol] + Maltohexaose [cytosol] + Phosphate [cytosol] | several | - | (k79_172_18 and k79_52_1 and k79_9_3) or (k79_52_1 and k79_52_2 and k79_9_3) | -
Maltose transport via ABC system (periplasm) | ATP [cytosol] + H2O [cytosol] + Maltose [periplasm] => ADP [cytosol] + H+ [cytosol] + Maltose [cytosol] + Phosphate [cytosol] | several | 3.6.3.19 | (k79_172_18 and k79_52_1 and k79_9_3) or (k79_52_1 and k79_52_2 and k79_9_3) | -
Maltose transport via PEP:Pyr PTS (periplasm) | Maltose [periplasm] + Phosphoenolpyruvate [cytosol] => Maltose 6'-phosphate [cytosol] + Pyruvate [cytosol] | several | - | k79_169_20 or (k79_169_20 and k79_169_22) or (k79_169_20 and k79_169_22 and k79_87_74) | -
Malate transport via proton symport (2 H) (periplasm) | 2 H+ [periplasm] + L-Malate [periplasm] => 2 H+ [cytosol] + L-Malate [cytosol] | several | - | k79_56_107 | -
2-O-alpha-mannosyl-D-glycerate transport via PEP:Pyr PTS (periplasm) | 2(alpha-D-Mannosyl)-D-glycerate [periplasm] + Phosphoenolpyruvate [cytosol] => 2(alpha-D-Mannosyl-6-phosphate)-D-glycerate [cytosol] + Pyruvate [cytosol] | several | - | k79_169_22 and k79_172_35 | -
D-mannose transport via PEP:Pyr PTS (periplasm) | D-Mannose [periplasm] + Phosphoenolpyruvate [cytosol] => D-Mannose 6-phosphate [cytosol] + Pyruvate [cytosol] | several | - | k79_169_22 | -
Melibiose transport in via symport (periplasm) | H+ [periplasm] + Melibiose [periplasm] => H+ [cytosol] + Melibiose [cytosol] | several | - | k79_119_109 or k79_166_38 | -
Methanol reversible transport via diffusion (periplasm) | Methanol [periplasm] <=> Methanol [cytosol] | several | - | none (spontaneous) | -
D-methionine transport via ABC system (periplasm) | ATP [cytosol] + H2O [cytosol] + D-Methionine [periplasm] => ADP [cytosol] + H+ [cytosol] + D-Methionine [cytosol] + Phosphate [cytosol] | several | - | (k79_168_29 and k79_168_30) or (k79_168_29 and k79_168_30 and k79_168_31) or (k79_168_30 and k79_168_31 and k79_70_44) or (k79_70_42 and k79_70_43 and k79_70_44) | -

Subsystem: Transport, Inner Membrane